Model Exported from COBRA Toolbox (duartetorreserick/Genome-scale_metabolic_reconstruction): superpathway of pentose and pentitol degradation
Organism: an organism or community that the file does not name
3 reactions and 6 genes.
The model file names no subsystems; reactions are grouped by the subsystem or pathway that their identifiers have in BiGG, VMH, KEGG or MetaCyc, so a group may be only a fragment of its pathway.

1. Glycolate:NAD+ oxidoreductase (GLYCOLATE-REDUCTASE-RXN), EC 1.1.1.26
   NAD+ + glycolate <=> H+ + NADH + glyoxylate  (cytosol)
   Genes: G_PHVUL.005G002200 [PHVUL.005G002200] or G_PHVUL.007G019300 [PHVUL.007G019300]

2. Xylitol:NADP+ oxidoreductase (RXN-8773), EC 1.1.1.21
   NADP+ + xylitol <=> H+ + NADPH + D-xylopyranose  (cytosol)
   Genes: G_PHVUL.008G091300 [PHVUL.008G091300]

3. D-xylose:NADP+ 1-oxidoreductase (D-XYLOSE-1-DEHYDROGENASE-NADP+-RXN), EC 1.1.1.179
   NADP+ + D-xylopyranose <=> H+ + NADPH + D-xylono-1,5-lactone  (cytosol)
   Genes: G_PHVUL.004G087200 [PHVUL.004G087200] or G_PHVUL.004G134400 [PHVUL.004G134400] or G_PHVUL.004G087400 [PHVUL.004G087400]

Genes: G_PHVUL.005G002200, G_PHVUL.007G019300, G_PHVUL.004G087200, G_PHVUL.004G134400, G_PHVUL.004G087400, G_PHVUL.008G091300